A KEGG organism pathway
Organism: Caulobacter vibrioides CB15 (Prokaryotes > Bacteria > Alphaproteobacteria > Caulobacter)
Derived from the reference map by orthology, which does not show that the pathway is active here.

Reaction sequence 1
(1) Propanoyl-CoA => (S)-Methylmalonyl-CoA. ATP + Propanoyl-CoA + HCO3- <=> ADP + Orthophosphate + (S)-Methylmalonyl-CoA (R01859, EC 6.4.1.3). Catalysed by propionyl-CoA carboxylase alpha subunit: CC_2179; propionyl-CoA carboxylase beta subunit: CC_1975.
(2) (S)-Methylmalonyl-CoA <=> (R)-Methylmalonyl-CoA. (R)-Methylmalonyl-CoA <=> (S)-Methylmalonyl-CoA (R02765, EC 5.1.99.1). Catalysed by methylmalonyl-CoA/ethylmalonyl-CoA epimerase: CC_1933.
(3) (R)-Methylmalonyl-CoA <=> Succinyl-CoA (R00833, EC 5.4.99.2). Catalysed by methylmalonyl-CoA mutase: CC_2374, CC_2373.

Reaction sequence 2 (genes listed for only part of it)
(1) L-Leucine <=> 4-Methyl-2-oxopentanoate. L-Leucine + 2-Oxoglutarate <=> 4-Methyl-2-oxopentanoate + L-Glutamate (R01090, EC 2.6.1.42). Catalysed by branched-chain amino acid aminotransferase: CC_2929.
(2) 4-Methyl-2-oxopentanoate + Enzyme N6-(lipoyl)lysine => [Dihydrolipoyllysine-residue (2-methylpropanoyl)transferase] S-(3-methylbutanoyl)dihydrolipoyllysine. Reaction R07601 then R07602. No gene is listed for this step.
(3) [Dihydrolipoyllysine-residue (2-methylpropanoyl)transferase] S-(3-methylbutanoyl)dihydrolipoyllysine => 3-Methylbutanoyl-CoA + Enzyme N6-(dihydrolipoyl)lysine. Reaction R04097. No gene is listed for this step.
(4) Enzyme N6-(dihydrolipoyl)lysine => Enzyme N6-(lipoyl)lysine. Enzyme N6-(dihydrolipoyl)lysine + NAD+ <=> Enzyme N6-(lipoyl)lysine + NADH + H+ (R07618, EC 1.8.1.4). Catalysed by dihydrolipoyl dehydrogenase: CC_1731, CC_0342.
(5) From the product of step 3: 3-Methylbutanoyl-CoA => 3-Methylcrotonyl-CoA. 3-Methylbutanoyl-CoA + FAD <=> 3-Methylcrotonyl-CoA + FADH2 (R04095, EC 1.3.8.4, 1.3.8.7). Catalysed by acyl-CoA dehydrogenase: CC_0690, CC_1110, CC_2328, CC_3454; isovaleryl-CoA dehydrogenase: CC_2172.
(6) 3-Methylcrotonyl-CoA => 3-Methylglutaconyl-CoA. ATP + 3-Methylcrotonyl-CoA + HCO3- <=> ADP + Orthophosphate + 3-Methylglutaconyl-CoA (R04138, EC 6.4.1.4). Catalysed by 3-methylcrotonyl-CoA carboxylase alpha subunit: CC_2168; 3-methylcrotonyl-CoA carboxylase beta subunit: CC_2170.
(7) 3-Methylglutaconyl-CoA <=> (S)-3-Hydroxy-3-methylglutaryl-CoA. (S)-3-Hydroxy-3-methylglutaryl-CoA <=> 3-Methylglutaconyl-CoA + H2O (R02085, EC 4.2.1.18). Catalysed by methylglutaconyl-CoA hydratase: CC_2169.
(8) (S)-3-Hydroxy-3-methylglutaryl-CoA => Acetoacetate. (S)-3-Hydroxy-3-methylglutaryl-CoA <=> Acetyl-CoA + Acetoacetate (R01360, EC 4.1.3.4). Catalysed by hydroxymethylglutaryl-CoA lyase: CC_0467.

Further reactions
- L-Leucine <=> 4-Methyl-2-oxopentanoate. L-Leucine + H2O + NAD+ <=> 4-Methyl-2-oxopentanoate + Ammonia + NADH + H+ (R01088, EC 1.4.1.9). Catalysed by leucine dehydrogenase: CC_2082.
- (S)-2-Methylbutanoyl-CoA => 2-Methylbut-2-enoyl-CoA. (S)-2-Methylbutanoyl-CoA + Acceptor <=> 2-Methylbut-2-enoyl-CoA + Reduced acceptor (R03172, EC 1.3.8.7). Catalysed by acyl-CoA dehydrogenase: CC_0690, CC_1110, CC_2328, CC_3454.
- 2-Methylbut-2-enoyl-CoA => (2S,3S)-3-Hydroxy-2-methylbutanoyl-CoA. (2S,3S)-3-Hydroxy-2-methylbutanoyl-CoA <=> 2-Methylbut-2-enoyl-CoA + H2O (R04204, EC 4.2.1.17). Catalysed by 3-hydroxyacyl-CoA dehydrogenase / enoyl-CoA hydratase / 3-hydroxybutyryl-CoA epimerase: CC_0076.
- (2S,3S)-3-Hydroxy-2-methylbutanoyl-CoA <=> 2-Methylacetoacetyl-CoA. (2S,3S)-3-Hydroxy-2-methylbutanoyl-CoA + NAD+ <=> 2-Methylacetoacetyl-CoA + NADH + H+ (R04203, EC 1.1.1.35). Catalysed by 3-hydroxyacyl-CoA dehydrogenase / enoyl-CoA hydratase / 3-hydroxybutyryl-CoA epimerase: CC_0076.
- Acetyl-CoA <=> Acetoacetyl-CoA. 2 Acetyl-CoA <=> CoA + Acetoacetyl-CoA (R00238, EC 2.3.1.9). Catalysed by acetyl-CoA C-acetyltransferase: CC_0894, CC_3462, CC_0510, CC_0265, CC_1967, CC_0779, CC_3111, CC_0077, CC_1432.
- 2-Methylpropanoyl-CoA => 2-Methylprop-2-enoyl-CoA. 2-Methylpropanoyl-CoA + Acceptor <=> 2-Methylprop-2-enoyl-CoA + Reduced acceptor (R02661, EC 1.3.8.7). Catalysed by acyl-CoA dehydrogenase: CC_0690, CC_1110, CC_2328, CC_3454.
- 2-Methylprop-2-enoyl-CoA => (S)-3-Hydroxyisobutyryl-CoA. 2-Methylprop-2-enoyl-CoA + H2O <=> (S)-3-Hydroxyisobutyryl-CoA (R04224, EC 4.2.1.17). Catalysed by 3-hydroxyacyl-CoA dehydrogenase / enoyl-CoA hydratase / 3-hydroxybutyryl-CoA epimerase: CC_0076.
- (S)-3-Hydroxyisobutyrate <=> (S)-Methylmalonate semialdehyde. (S)-3-Hydroxyisobutyrate + NAD+ <=> (S)-Methylmalonate semialdehyde + NADH + H+ (R05066, EC 1.1.1.31). Catalysed by 3-hydroxyisobutyrate dehydrogenase: CC_1354, CC_1574.
- (S)-Methylmalonate semialdehyde => Methylmalonate. (S)-Methylmalonate semialdehyde + NAD+ + H2O <=> Methylmalonate + NADH + H+ (R03869, EC 1.2.1.3). Catalysed by aldehyde dehydrogenase (NAD+): CC_0419.
- 3-Methylcrotonyl-CoA <=> 3-Hydroxyisovaleryl-CoA. 3-Hydroxyisovaleryl-CoA <=> 3-Methylcrotonyl-CoA + H2O (R04137, EC 4.2.1.17). Catalysed by 3-hydroxyacyl-CoA dehydrogenase / enoyl-CoA hydratase / 3-hydroxybutyryl-CoA epimerase: CC_0076.
- Acetoacetate <=> Acetoacetyl-CoA. Succinyl-CoA + Acetoacetate <=> Succinate + Acetoacetyl-CoA (R00410, EC 2.8.3.5). Catalysed by 3-oxoacid CoA-transferase subunit A: CC_0206, CC_2405; 3-oxoacid CoA-transferase subunit B: CC_2406, CC_0207.
- L-Valine <=> 3-Methyl-2-oxobutanoic acid. L-Valine + 2-Oxoglutarate <=> 3-Methyl-2-oxobutanoic acid + L-Glutamate (R01214, EC 2.6.1.42). Catalysed by branched-chain amino acid aminotransferase: CC_2929.
- L-Valine <=> 3-Methyl-2-oxobutanoic acid. L-Valine + H2O + NAD+ <=> 3-Methyl-2-oxobutanoic acid + Ammonia + NADH + H+ (R01434, EC 1.4.1.9). Catalysed by leucine dehydrogenase: CC_2082.
- 2-Methyl-3-oxopropanoate => Propanoyl-CoA. 2-Methyl-3-oxopropanoate + CoA + NAD+ <=> Propanoyl-CoA + CO2 + NADH + H+ (R00922, EC 1.2.1.27). Catalysed by malonate-semialdehyde dehydrogenase (acetylating) / methylmalonate-semialdehyde dehydrogenase: CC_1302, CC_2274.
- L-Isoleucine <=> (S)-3-Methyl-2-oxopentanoic acid. L-Isoleucine + 2-Oxoglutarate <=> (S)-3-Methyl-2-oxopentanoic acid + L-Glutamate (R02199, EC 2.6.1.42). Catalysed by branched-chain amino acid aminotransferase: CC_2929.
- L-3-Aminoisobutanoate <=> (S)-Methylmalonate semialdehyde. L-Alanine + (S)-Methylmalonate semialdehyde <=> Pyruvate + L-3-Aminoisobutanoate (R04187, EC 2.6.1.18). Catalysed by beta-alanine--pyruvate transaminase: CC_3143.

This pathway is Valine, leucine and isoleucine degradation - Caulobacter vibrioides CB15.
KEGG pathway ccr00280
Class: Metabolism > Amino acid metabolism

Modules complete in this genome
- Propanoyl-CoA metabolism, propanoyl-CoA => succinyl-CoA (M00741)
